Biosynthesis of secondary metabolites - Aristophania vespae (part 2 of 2)
KEGG pathway bomb01110
Organism: Aristophania vespae (Prokaryotes > Bacteria > Alphaproteobacteria > Aristophania)
Genes are placed on KEGG's reference pathway by orthology. The organism may not use every step.

## Further reactions
Indoleglycerol phosphate <=> L-Tryptophan. L-Serine + Indoleglycerol phosphate <=> L-Tryptophan + D-Glyceraldehyde 3-phosphate + H2O (R02722, EC 4.2.1.20). Catalysed by tryptophan synthase alpha chain: GT348_07010; tryptophan synthase beta chain: trpB.
L-Arogenate <=> L-Tyrosine. L-Arogenate + NAD+ <=> L-Tyrosine + CO2 + NADH + H+ (R00732, EC 1.3.1.43). Catalysed by cyclohexadieny/prephenate dehydrogenase: GT348_03310.
L-Arogenate <=> L-Phenylalanine. L-Arogenate <=> L-Phenylalanine + H2O + CO2 (R00691, EC 4.2.1.51). Catalysed by prephenate dehydratase: GT348_03420.
L-Glutamate + L-Cysteine => gamma-L-Glutamyl-L-cysteine. ATP + L-Glutamate + L-Cysteine <=> ADP + Orthophosphate + gamma-L-Glutamyl-L-cysteine (R00894, EC 6.3.2.2). Catalysed by glutamate---cysteine ligase: GT348_04630.
trans,trans-Farnesyl diphosphate <=> di-trans,poly-cis-Undecaprenyl diphosphate. trans,trans-Farnesyl diphosphate + 8 Isopentenyl diphosphate <=> di-trans,poly-cis-Undecaprenyl diphosphate + 8 Diphosphate (R06447, EC 2.5.1.31). Catalysed by undecaprenyl diphosphate synthase: uppS (GT348_02760).
trans,trans-Farnesyl diphosphate <=> all-trans-Octaprenyl diphosphate. trans,trans-Farnesyl diphosphate + 5 Isopentenyl diphosphate <=> all-trans-Octaprenyl diphosphate + 5 Diphosphate (R09248, EC 2.5.1.90). Catalysed by octaprenyl-diphosphate synthase: GT348_04555.
Acyl-carrier protein + Malonyl-CoA <=> Malonyl-[acyl-carrier protein]. Malonyl-CoA + Acyl-carrier protein <=> CoA + Malonyl-[acyl-carrier protein] (R01626, EC 2.3.1.39). Catalysed by [acyl-carrier-protein] S-malonyltransferase: fabD (GT348_04370).
Acetyl-CoA <=> Malonyl-CoA. ATP + Acetyl-CoA + HCO3- <=> ADP + Orthophosphate + Malonyl-CoA (R00742, EC 6.4.1.2). Catalysed by acetyl-CoA carboxylase, biotin carboxylase subunit: accC (GT348_01670); acetyl-CoA carboxylase carboxyl transferase subunit alpha: GT348_02675; acetyl-CoA carboxylase carboxyl transferase subunit beta: GT348_07020; acetyl-CoA carboxylase biotin carboxyl carrier protein: GT348_01665.
Malonyl-CoA <=> Dodecanoyl-[acyl-carrier protein]. Malonyl-CoA + Acetyl-CoA <=> Dodecanoyl-[acyl-carrier protein] (R11671). Catalysed by 3-oxoacyl-[acyl-carrier protein] reductase: fabG (GT348_04365); enoyl-[acyl-carrier protein] reductase I: fabI (GT348_04575); [acyl-carrier-protein] S-malonyltransferase: fabD.
L-Aspartate <=> Oxaloacetate. L-Aspartate + 2-Oxoglutarate <=> Oxaloacetate + L-Glutamate (R00355, EC 2.6.1.1). Catalysed by aspartate aminotransferase: GT348_05465.
Pyruvate <=> Phosphoenolpyruvate. ATP + Pyruvate <=> ADP + Phosphoenolpyruvate (R00200, EC 2.7.1.40). Catalysed by pyruvate kinase: pyk (GT348_03305).
Pyruvate <=> Acetyl-CoA. Pyruvate + CoA + NAD+ <=> Acetyl-CoA + CO2 + NADH + H+ (R00209, EC 1.2.1.104). Catalysed by pyruvate dehydrogenase E1 component subunit alpha: pdhA (GT348_03585); pyruvate dehydrogenase E1 component subunit beta: GT348_03590; dihydrolipoyl dehydrogenase: lpdA; pyruvate dehydrogenase E2 component (dihydrolipoyllysine-residue acetyltransferase): GT348_03595.
L-Tyrosine <=> 3-(4-Hydroxyphenyl)pyruvate. L-Tyrosine + 2-Oxoglutarate <=> 3-(4-Hydroxyphenyl)pyruvate + L-Glutamate (R00734, EC 2.6.1.1, 2.6.1.9). Catalysed by aspartate aminotransferase: GT348_05465; histidinol-phosphate aminotransferase: GT348_02270.
Dimethylallyl diphosphate <=> tRNA containing 6-isopentenyladenosine. Dimethylallyl diphosphate + tRNA adenine <=> Diphosphate + tRNA containing 6-isopentenyladenosine (R01122, EC 2.5.1.75). Catalysed by tRNA dimethylallyltransferase: miaA (GT348_08565).
Dimethylallyl diphosphate <=> 1-Hydroxy-2-methyl-2-butenyl 4-diphosphate. Dimethylallyl diphosphate + 2 Oxidized ferredoxin + H2O <=> 1-Hydroxy-2-methyl-2-butenyl 4-diphosphate + 2 Reduced ferredoxin + 2 H+ (R08210, EC 1.17.7.4). Catalysed by 4-hydroxy-3-methylbut-2-en-1-yl diphosphate reductase: ispH.
(S)-2-Acetolactate <=> (R)-Acetoin. (S)-2-Acetolactate <=> (R)-Acetoin + CO2 (R02948, EC 4.1.1.5). Catalysed by acetolactate decarboxylase: budA (GT348_05220).
L-Valine <=> 3-Methyl-2-oxobutanoic acid. L-Valine + Pyruvate <=> 3-Methyl-2-oxobutanoic acid + L-Alanine (R01215, EC 2.6.1.66). Catalysed by alanine-synthesizing transaminase: GT348_03395.
2-Oxoglutarate <=> Succinyl-CoA. 2-Oxoglutarate + CoA + NAD+ <=> Succinyl-CoA + CO2 + NADH + H+ (R08549, EC 1.2.1.105). Catalysed by 2-oxoglutarate dehydrogenase E1 component: GT348_07000; dihydrolipoyl dehydrogenase: lpdA; 2-oxoglutarate dehydrogenase E2 component (dihydrolipoamide succinyltransferase): sucB (GT348_08520).
L-Glutamate <=> 2-Oxoglutarate. 2 L-Glutamate + NADP+ <=> L-Glutamine + 2-Oxoglutarate + NADPH + H+ (R00114, EC 1.4.1.13). Catalysed by glutamate synthase (NADPH) small chain: GT348_02920.
Uroporphyrinogen I <=> Coproporphyrinogen I. Uroporphyrinogen I <=> Coproporphyrinogen I + 4 CO2 (R04972, EC 4.1.1.37). Catalysed by uroporphyrinogen decarboxylase: GT348_08405.
Heme <=> Heme O. Heme + H2O + trans,trans-Farnesyl diphosphate <=> Heme O + Diphosphate (R07411, EC 2.5.1.141). Catalysed by heme o synthase: GT348_02975.
3-Phospho-D-glycerate <=> 3-Phospho-D-glyceroyl phosphate. ATP + 3-Phospho-D-glycerate <=> ADP + 3-Phospho-D-glyceroyl phosphate (R01512, EC 2.7.2.3). Catalysed by phosphoglycerate kinase: pgk (GT348_01425).
3-Phospho-D-glycerate <=> 3-Phosphonooxypyruvate. 3-Phospho-D-glycerate + NAD+ <=> 3-Phosphonooxypyruvate + NADH + H+ (R01513, EC 1.1.1.95). Catalysed by D-3-phosphoglycerate dehydrogenase / 2-oxoglutarate reductase: serA (GT348_03405).
L-Serine <=> Pyruvate. L-Serine <=> Pyruvate + Ammonia (R00220, EC 4.3.1.19). Catalysed by threonine dehydratase: GT348_06020.
L-Serine <=> O-Phospho-L-serine. O-Phospho-L-serine + H2O <=> L-Serine + Orthophosphate (R00582, EC 3.1.3.3). Catalysed by phosphoserine phosphatase: serB (GT348_08560).
O-Phospho-L-serine <=> 3-Phosphonooxypyruvate. O-Phospho-L-serine + 2-Oxoglutarate <=> 3-Phosphonooxypyruvate + L-Glutamate (R04173, EC 2.6.1.52). Catalysed by phosphoserine aminotransferase: GT348_00475.
L-Cystathionine <=> L-Cysteine. L-Cystathionine + H2O <=> L-Cysteine + Ammonia + 2-Oxobutanoate (R01001, EC 4.4.1.1). Catalysed by cystathionine gamma-lyase / homocysteine desulfhydrase: GT348_03645.
L-Cystathionine <=> L-Homocysteine. L-Cystathionine + H2O <=> L-Homocysteine + Ammonia + Pyruvate (R01286, EC 4.4.1.13). Catalysed by cysteine-S-conjugate beta-lyase: metC (GT348_03390).
2-(2'-Methylthio)ethylmalic acid <=> 3-(2'-Methylthio)ethylmalic acid (R08620, EC 4.2.1.170). Catalysed by 3-isopropylmalate/(R)-2-methylmalate dehydratase large subunit: leuC.
2-Oxo-5-methylthiopentanoic acid <=> Homomethionine. 2-Oxo-5-methylthiopentanoic acid + L-Amino acid <=> Homomethionine + 2-Oxo acid (R08622, EC 2.6.1.-). Catalysed by branched-chain amino acid aminotransferase: GT348_01215.
L-Homocysteine <=> L-Methionine. 5-Methyltetrahydropteroyltri-L-glutamate + L-Homocysteine <=> Tetrahydropteroyltri-L-glutamate + L-Methionine (R04405, EC 2.1.1.14). Catalysed by 5-methyltetrahydropteroyltriglutamate--homocysteine methyltransferase: metE (GT348_01075).
2-Phospho-D-glycerate <=> Phosphoenolpyruvate. 2-Phospho-D-glycerate <=> Phosphoenolpyruvate + H2O (R00658, EC 4.2.1.11). Catalysed by enolase 1/2/3: GT348_03535.
Ammonia <=> L-Glutamine. L-Glutamine + H2O <=> L-Glutamate + Ammonia (R00256, EC 3.5.1.2, 6.3.5.5). Catalysed by carbamoyl-phosphate synthase large subunit: carB; carbamoyl-phosphate synthase small subunit: carA; phosphoribosylformylglycinamidine synthase subunit PurQ / glutaminase: purQ (GT348_03690).
L-Proline <=> (S)-1-Pyrroline-5-carboxylate. L-Proline + NAD+ <=> (S)-1-Pyrroline-5-carboxylate + NADH + H+ (R01248, EC 1.5.1.2). Catalysed by pyrroline-5-carboxylate reductase: GT348_00090.
L-Proline <=> (S)-1-Pyrroline-5-carboxylate. L-Proline + NADP+ <=> (S)-1-Pyrroline-5-carboxylate + NADPH + H+ (R01251, EC 1.5.1.2). Catalysed by pyrroline-5-carboxylate reductase: GT348_00090.
L-Proline <=> (S)-1-Pyrroline-5-carboxylate. L-Proline + Quinone <=> (S)-1-Pyrroline-5-carboxylate + Hydroquinone (R01253, EC 1.5.5.2). Catalysed by RHH-type transcriptional regulator, proline utilization regulon repressor / proline dehydrogenase / delta 1-pyrroline-5-carboxylate dehydrogenase: putA (GT348_00810).
Links Glycerol and Glycerone. Glycerol + NAD+ <=> Glycerone + NADH + H+ (R01034, EC 1.1.1.6). Catalysed by glycerol dehydrogenase: GT348_02335.
ATP + Glycerone <=> ADP + Glycerone phosphate (R01011, EC 2.7.1.29). Catalysed by glycerone kinase: GT348_02375.
CDP-diacylglycerol <=> Phosphatidylserine. CDP-diacylglycerol + L-Serine <=> CMP + Phosphatidylserine (R01800, EC 2.7.8.8). Catalysed by CDP-diacylglycerol---serine O-phosphatidyltransferase: GT348_05835.
Phosphatidylserine <=> Phosphatidylethanolamine. Phosphatidylserine <=> Phosphatidylethanolamine + CO2 (R02055, EC 4.1.1.65). Catalysed by phosphatidylserine decarboxylase: GT348_05830.
Phosphatidate <=> CDP-diacylglycerol. CTP + Phosphatidate <=> Diphosphate + CDP-diacylglycerol (R01799, EC 2.7.7.41). Catalysed by phosphatidate cytidylyltransferase: GT348_02765.
Phosphatidate <=> 1-Acyl-sn-glycerol 3-phosphate. Phosphatidate + CoA <=> 1-Acyl-sn-glycerol 3-phosphate + Acyl-CoA (R02241, EC 2.3.1.51). Catalysed by 1-acyl-sn-glycerol-3-phosphate acyltransferase: GT348_05790.
Phosphatidylethanolamine <=> Phosphatidyl-N-methylethanolamine. S-Adenosyl-L-methionine + Phosphatidylethanolamine <=> S-Adenosyl-L-homocysteine + Phosphatidyl-N-methylethanolamine (R02056, EC 2.1.1.17). Catalysed by phosphatidylethanolamine/phosphatidyl-N-methylethanolamine N-methyltransferase: GT348_02965.
Phosphatidyl-N-methylethanolamine <=> Phosphatidyl-N-dimethylethanolamine. S-Adenosyl-L-methionine + Phosphatidyl-N-methylethanolamine <=> S-Adenosyl-L-homocysteine + Phosphatidyl-N-dimethylethanolamine (R03424, EC 2.1.1.71). Catalysed by phosphatidylethanolamine/phosphatidyl-N-methylethanolamine N-methyltransferase: GT348_02965.
Phosphatidyl-N-dimethylethanolamine <=> Phosphatidylcholine. S-Adenosyl-L-methionine + Phosphatidyl-N-dimethylethanolamine <=> S-Adenosyl-L-homocysteine + Phosphatidylcholine (R01320, EC 2.1.1.71). Catalysed by phosphatidylethanolamine/phosphatidyl-N-methylethanolamine N-methyltransferase: GT348_02965.
ADP <=> ATP. ATP + NDP <=> ADP + Nucleoside triphosphate (R00331, EC 2.7.4.6). Catalysed by nucleoside-diphosphate kinase: GT348_03230.
N-Acetyl-L-glutamate 5-semialdehyde <=> N-Acetyl-L-glutamate 5-phosphate. N-Acetyl-L-glutamate 5-semialdehyde + Orthophosphate + NADP+ <=> N-Acetyl-L-glutamate 5-phosphate + NADPH + H+ (R03443, EC 1.2.1.38). Catalysed by N-acetyl-gamma-glutamyl-phosphate reductase: argC (GT348_00465).
L-Ornithine <=> Putrescine. L-Ornithine <=> Putrescine + CO2 (R00670, EC 4.1.1.17). Catalysed by ornithine decarboxylase: GT348_01645.
S-Adenosylmethioninamine + Putrescine <=> Spermidine. S-Adenosylmethioninamine + Putrescine <=> 5'-Methylthioadenosine + Spermidine (R01920, EC 2.5.1.16). Catalysed by spermidine synthase: speE (GT348_08585).
sn-Glycerol 3-phosphate <=> Glycerone phosphate. sn-Glycerol 3-phosphate + NAD+ <=> Glycerone phosphate + NADH + H+ (R00842, EC 1.1.1.94). Catalysed by glycerol-3-phosphate dehydrogenase (NAD(P)+): GT348_03055.
sn-Glycerol 3-phosphate <=> Glycerone phosphate. sn-Glycerol 3-phosphate + NADP+ <=> Glycerone phosphate + NADPH + H+ (R00844, EC 1.1.1.94). Catalysed by glycerol-3-phosphate dehydrogenase (NAD(P)+): GT348_03055.
sn-Glycerol 3-phosphate <=> 1-Acyl-sn-glycerol 3-phosphate. Acyl phosphate + sn-Glycerol 3-phosphate <=> 1-Acyl-sn-glycerol 3-phosphate + Orthophosphate (R12241, EC 2.3.1.275). Catalysed by acyl phosphate:glycerol-3-phosphate acyltransferase: plsY (GT348_01605).
D-Ribulose 5-phosphate <=> D-Xylulose 5-phosphate (R01529, EC 5.1.3.1). Catalysed by ribulose-phosphate 3-epimerase: rpe (GT348_00770).
2-Polyprenyl-6-methoxy-1,4-benzoquinone <=> 2-Polyprenyl-3-methyl-6-methoxy-1,4-benzoquinone. 2-Polyprenyl-6-methoxy-1,4-benzoquinone + S-Adenosyl-L-methionine <=> 2-Polyprenyl-3-methyl-6-methoxy-1,4-benzoquinone + S-Adenosyl-L-homocysteine (R08774). Catalysed by demethylmenaquinone methyltransferase / 2-methoxy-6-polyprenyl-1,4-benzoquinol methylase: ubiE.
D-Fructose 1,6-bisphosphate <=> Glycerone phosphate + D-Glyceraldehyde 3-phosphate (R01068, EC 4.1.2.13). Catalysed by fructose-bisphosphate aldolase, class II: fbaA (GT348_00375).
D-Glyceraldehyde 3-phosphate <=> Glycerone phosphate (R01015, EC 5.3.1.1). Catalysed by triosephosphate isomerase (TIM): GT348_03560.
D-Glyceraldehyde 3-phosphate <=> 3-Phospho-D-glyceroyl phosphate. D-Glyceraldehyde 3-phosphate + Orthophosphate + NAD+ <=> 3-Phospho-D-glyceroyl phosphate + NADH + H+ (R01061, EC 1.2.1.12). Catalysed by glyceraldehyde 3-phosphate dehydrogenase (phosphorylating): gap (GT348_01420).
D-Glyceraldehyde 3-phosphate + D-Fructose 6-phosphate <=> D-Erythrose 4-phosphate + D-Xylulose 5-phosphate. D-Fructose 6-phosphate + D-Glyceraldehyde 3-phosphate <=> D-Erythrose 4-phosphate + D-Xylulose 5-phosphate (R01067, EC 2.2.1.1). Catalysed by transketolase: tkt (GT348_02280).
D-Glyceraldehyde 3-phosphate + Sedoheptulose 7-phosphate <=> D-Xylulose 5-phosphate + D-Ribose 5-phosphate. Sedoheptulose 7-phosphate + D-Glyceraldehyde 3-phosphate <=> D-Ribose 5-phosphate + D-Xylulose 5-phosphate (R01641, EC 2.2.1.1). Catalysed by transketolase: tkt.
D-Ribose 5-phosphate <=> 5-Phospho-alpha-D-ribose 1-diphosphate. ATP + D-Ribose 5-phosphate <=> AMP + 5-Phospho-alpha-D-ribose 1-diphosphate (R01049, EC 2.7.6.1). Catalysed by ribose-phosphate pyrophosphokinase: prs (GT348_08180).
D-Ribose 5-phosphate <=> D-Ribulose 5-phosphate (R01056, EC 5.3.1.6). Catalysed by ribose 5-phosphate isomerase A: rpiA (GT348_02305); ribose 5-phosphate isomerase B: rpiB (GT348_01910).
D-Glyceraldehyde 3-phosphate + Sedoheptulose 7-phosphate <=> D-Erythrose 4-phosphate + D-Fructose 6-phosphate. Sedoheptulose 7-phosphate + D-Glyceraldehyde 3-phosphate <=> D-Erythrose 4-phosphate + D-Fructose 6-phosphate (R08575, EC 2.2.1.2). Catalysed by transaldolase / glucose-6-phosphate isomerase: GT348_02285.
D-Fructose 6-phosphate <=> D-Fructose 1,6-bisphosphate. D-Fructose 1,6-bisphosphate + H2O <=> D-Fructose 6-phosphate + Orthophosphate (R00762, EC 3.1.3.11). Catalysed by fructose-1,6-bisphosphatase II / sedoheptulose-1,7-bisphosphatase: glpX (GT348_07665).
2-Oxoadipate <=> Glutaryl-CoA. 2-Oxoadipate + CoA + NAD+ <=> Glutaryl-CoA + CO2 + NADH + H+ (R01933, EC 1.2.1.-). Catalysed by dihydrolipoyl dehydrogenase: lpdA; 2-oxoglutarate dehydrogenase E2 component (dihydrolipoamide succinyltransferase): sucB.
Indole <=> L-Tryptophan. L-Serine + Indole <=> L-Tryptophan + H2O (R00674, EC 4.2.1.20). Catalysed by tryptophan synthase alpha chain: GT348_07010; tryptophan synthase beta chain: trpB.
S-Adenosyl-L-methionine <=> S-Adenosylmethioninamine. S-Adenosyl-L-methionine + H+ <=> S-Adenosylmethioninamine + CO2 (R00178, EC 4.1.1.50). Catalysed by S-adenosylmethionine decarboxylase: speD (GT348_08580).
Prephenate <=> 3-(4-Hydroxyphenyl)pyruvate. Prephenate + NAD+ <=> 3-(4-Hydroxyphenyl)pyruvate + CO2 + NADH + H+ (R01728, EC 1.3.1.12). Catalysed by cyclohexadieny/prephenate dehydrogenase: GT348_03310.
(S)-Malate <=> Fumarate. (S)-Malate <=> Fumarate + H2O (R01082, EC 4.2.1.2). Catalysed by fumarate hydratase, class II: fumC (GT348_02020).
alpha-D-Glucose 6-phosphate <=> beta-D-Glucose 6-phosphate (R02739, EC 5.3.1.9). Catalysed by transaldolase / glucose-6-phosphate isomerase: GT348_02285.
beta-D-Glucose 6-phosphate <=> D-Glucono-1,5-lactone 6-phosphate. beta-D-Glucose 6-phosphate + NADP+ <=> D-Glucono-1,5-lactone 6-phosphate + NADPH + H+ (R02736, EC 1.1.1.363, 1.1.1.49). Catalysed by glucose-6-phosphate 1-dehydrogenase: zwf (GT348_05235).
D-Glucono-1,5-lactone 6-phosphate <=> 6-Phospho-D-gluconate. D-Glucono-1,5-lactone 6-phosphate + H2O <=> 6-Phospho-D-gluconate (R02035, EC 3.1.1.31). Catalysed by 6-phosphogluconolactonase: pgl (GT348_02300); 6-phosphogluconolactonase: GT348_04830.
6-Phospho-D-gluconate <=> D-Ribulose 5-phosphate. 6-Phospho-D-gluconate + NADP+ <=> D-Ribulose 5-phosphate + CO2 + NADPH + H+ (R01528, EC 1.1.1.44). Catalysed by 6-phosphogluconate dehydrogenase: gnd (GT348_02290).
6-Phospho-D-gluconate <=> D-Ribulose 5-phosphate. 6-Phospho-D-gluconate + NAD+ <=> D-Ribulose 5-phosphate + CO2 + NADH + H+ (R10221, EC 1.1.1.343). Catalysed by 6-phosphogluconate dehydrogenase: gnd.
beta-D-Glucose 6-phosphate <=> D-Glucono-1,5-lactone 6-phosphate. beta-D-Glucose 6-phosphate + NAD+ <=> D-Glucono-1,5-lactone 6-phosphate + NADH + H+ (R10907, EC 1.1.1.363). Catalysed by glucose-6-phosphate 1-dehydrogenase: zwf.
alpha-D-Glucose 6-phosphate <=> beta-D-Fructose 6-phosphate (R02740, EC 5.3.1.9). Catalysed by transaldolase / glucose-6-phosphate isomerase: GT348_02285.
alpha-D-Glucose 6-phosphate <=> D-Fructose 6-phosphate (R13199, EC 5.3.1.9). Catalysed by transaldolase / glucose-6-phosphate isomerase: GT348_02285.
D-Glucose 6-phosphate <=> D-Glucose. ATP + D-Glucose <=> ADP + D-Glucose 6-phosphate (R00299, EC 2.7.1.2). Catalysed by glucokinase: glk (GT348_04060).
D-Glucose <=> D-Glucono-1,5-lactone. D-Glucose + Quinone <=> D-Glucono-1,5-lactone + Hydroquinone (R00305, EC 1.1.5.9). Catalysed by glucose dehydrogenase: GT348_00910, GT348_07360.
D-Gluconic acid <=> 6-Phospho-D-gluconate. ATP + D-Gluconic acid <=> ADP + 6-Phospho-D-gluconate (R01737, EC 2.7.1.12). Catalysed by gluconokinase: GT348_02310.
D-Glucose <=> D-Glucono-1,5-lactone. D-Glucose + Ubiquinone <=> D-Glucono-1,5-lactone + Ubiquinol (R06620, EC 1.1.5.2). Catalysed by quinoprotein glucose dehydrogenase: GT348_05735.
D-Glucose 6-phosphate <=> D-Fructose 6-phosphate (R00771, EC 5.3.1.9). Catalysed by transaldolase / glucose-6-phosphate isomerase: GT348_02285.
1D-myo-Inositol 3-phosphate <=> myo-Inositol. 1D-myo-Inositol 3-phosphate + H2O <=> myo-Inositol + Orthophosphate (R01187, EC 3.1.3.25). Catalysed by myo-inositol-1(or 4)-monophosphatase: GT348_04340, GT348_05635.
L-Homoserine <=> O-Succinyl-L-homoserine. Succinyl-CoA + L-Homoserine <=> CoA + O-Succinyl-L-homoserine (R01777, EC 2.3.1.46). Catalysed by homoserine O-acetyltransferase/O-succinyltransferase: GT348_05530.
L-Threonine <=> Glycine. L-Threonine <=> Glycine + Acetaldehyde (R00751, EC 4.1.2.48). Catalysed by threonine aldolase: GT348_06630.
L-Threonine <=> 2-Oxobutanoate. L-Threonine <=> 2-Oxobutanoate + Ammonia (R00996, EC 4.3.1.19). Catalysed by threonine dehydratase: GT348_06020.
Penicillin <=> Penicilloic acid. Penicillin + H2O <=> Penicilloic acid (R06363, EC 3.5.2.6). Catalysed by beta-lactamase class A: bla (GT348_07785).
Fe-coproporphyrin III <=> Coproporphyrin III. Fe-coproporphyrin III + 2 H+ <=> Coproporphyrin III + Fe2+ (R11329, EC 4.99.1.9). Catalysed by protoporphyrin/coproporphyrin ferrochelatase: GT348_06985.
Aminofructose 6-phosphate <=> Iminoerythrose 4-phosphate. Aminofructose 6-phosphate + D-Ribose 5-phosphate <=> Iminoerythrose 4-phosphate + Sedoheptulose 7-phosphate (R06590, EC 2.2.1.1). Catalysed by transketolase: tkt.
AMP <=> ADP. ATP + AMP <=> 2 ADP (R00127, EC 2.7.4.3). Catalysed by adenylate kinase: GT348_06190.
IMP <=> 1-(5'-Phosphoribosyl)-5-formamido-4-imidazolecarboxamide. IMP + H2O <=> 1-(5'-Phosphoribosyl)-5-formamido-4-imidazolecarboxamide (R01127, EC 3.5.4.10). Catalysed by phosphoribosylaminoimidazolecarboxamide formyltransferase / IMP cyclohydrolase: purH (GT348_06450).
IMP <=> Xanthosine 5'-phosphate. IMP + NAD+ + H2O <=> Xanthosine 5'-phosphate + NADH + H+ (R01130, EC 1.1.1.205). Catalysed by IMP dehydrogenase: guaB (GT348_03480).
Xanthosine 5'-phosphate <=> Xanthosine. Xanthosine 5'-phosphate + H2O <=> Xanthosine + Orthophosphate (R02719, EC 3.1.3.5). Catalysed by 5'/3'-nucleotidase: surE (GT348_03810).
L-Asparagine <=> L-Aspartate. L-Asparagine + H2O <=> L-Aspartate + Ammonia (R00485, EC 3.5.1.1). Catalysed by L-asparaginase: GT348_07750.
Sulfate <=> Adenylyl sulfate. ATP + Sulfate <=> Diphosphate + Adenylyl sulfate (R00529, EC 2.7.7.4). Catalysed by bifunctional enzyme CysN/CysC: cysC (GT348_07960); sulfate adenylyltransferase subunit 2: cysD (GT348_07965).
Ethanol <=> Acetaldehyde. Ethanol + NADP+ <=> Acetaldehyde + NADPH + H+ (R00746, EC 1.1.1.2). Catalysed by alcohol dehydrogenase (NADP+): GT348_00585.
Ethanol <=> Acetaldehyde. Ethanol + NAD+ <=> Acetaldehyde + NADH + H+ (R00754, EC 1.1.1.1). Catalysed by S-(hydroxymethyl)glutathione dehydrogenase / alcohol dehydrogenase: GT348_04440; alcohol dehydrogenase, propanol-preferring: adhP (GT348_00575).
5-Phosphoribosylamine <=> 5-Phospho-alpha-D-ribose 1-diphosphate. 5-Phosphoribosylamine + Diphosphate + L-Glutamate <=> L-Glutamine + 5-Phospho-alpha-D-ribose 1-diphosphate + H2O (R01072, EC 2.4.2.14). Catalysed by amidophosphoribosyltransferase: GT348_02010.
L-Leucine <=> 4-Methyl-2-oxopentanoate. L-Leucine + 2-Oxoglutarate <=> 4-Methyl-2-oxopentanoate + L-Glutamate (R01090, EC 2.6.1.42). Catalysed by branched-chain amino acid aminotransferase: GT348_01215.
alpha-D-Glucose <=> beta-D-Glucose (R01602, EC 5.1.3.3). Catalysed by aldose 1-epimerase: GT348_02950, GT348_06525.
beta-D-Glucose <=> beta-D-Glucose 6-phosphate. ATP + beta-D-Glucose <=> ADP + beta-D-Glucose 6-phosphate (R01600, EC 2.7.1.2). Catalysed by glucokinase: glk.
Apo-[acyl-carrier protein] <=> Acyl-carrier protein. CoA + Apo-[acyl-carrier protein] <=> Adenosine 3',5'-bisphosphate + Acyl-carrier protein (R01625, EC 2.7.8.7). Catalysed by holo-[acyl-carrier protein] synthase: GT348_02730.
alpha-D-Glucose <=> alpha-D-Glucose 6-phosphate. ATP + alpha-D-Glucose <=> ADP + alpha-D-Glucose 6-phosphate (R01786, EC 2.7.1.2). Catalysed by glucokinase: glk.
N-Acetylornithine <=> N-Acetyl-L-glutamate 5-semialdehyde. N-Acetylornithine + 2-Oxoglutarate <=> N-Acetyl-L-glutamate 5-semialdehyde + L-Glutamate (R02283, EC 2.6.1.11). Catalysed by acetylornithine/N-succinyldiaminopimelate aminotransferase: GT348_00280.
5-Phosphoribosylamine <=> 5'-Phosphoribosylglycinamide. ATP + 5-Phosphoribosylamine + Glycine <=> ADP + Orthophosphate + 5'-Phosphoribosylglycinamide (R04144, EC 6.3.4.13). Catalysed by phosphoribosylamine---glycine ligase: purD (GT348_02400).
5'-Phosphoribosylglycinamide <=> 5'-Phosphoribosyl-N-formylglycinamide. 10-Formyltetrahydrofolate + 5'-Phosphoribosylglycinamide <=> Tetrahydrofolate + 5'-Phosphoribosyl-N-formylglycinamide (R04325, EC 2.1.2.2). Catalysed by phosphoribosylglycinamide formyltransferase 1: GT348_03235.
5'-Phosphoribosyl-N-formylglycinamide <=> 2-(Formamido)-N1-(5'-phosphoribosyl)acetamidine. ATP + 5'-Phosphoribosyl-N-formylglycinamide + L-Glutamine + H2O <=> ADP + Orthophosphate + 2-(Formamido)-N1-(5'-phosphoribosyl)acetamidine + L-Glutamate (R04463, EC 6.3.5.3). Catalysed by phosphoribosylformylglycinamidine synthase subunit PurS: purS (GT348_03680); phosphoribosylformylglycinamidine synthase subunit PurQ / glutaminase: purQ; phosphoribosylformylglycinamidine synthase subunit PurL: purL (GT348_03695).
2-(Formamido)-N1-(5'-phosphoribosyl)acetamidine <=> Aminoimidazole ribotide. ATP + 2-(Formamido)-N1-(5'-phosphoribosyl)acetamidine <=> ADP + Orthophosphate + Aminoimidazole ribotide (R04208, EC 6.3.3.1). Catalysed by phosphoribosylformylglycinamidine cyclo-ligase: GT348_03240.
Aminoimidazole ribotide <=> 5-Carboxyamino-1-(5-phospho-D-ribosyl)imidazole. ATP + Aminoimidazole ribotide + HCO3- <=> ADP + Orthophosphate + 5-Carboxyamino-1-(5-phospho-D-ribosyl)imidazole (R07404, EC 6.3.4.18). Catalysed by 5-(carboxyamino)imidazole ribonucleotide synthase: GT348_03955.
5-Carboxyamino-1-(5-phospho-D-ribosyl)imidazole <=> 1-(5-Phospho-D-ribosyl)-5-amino-4-imidazolecarboxylate (R07405, EC 5.4.99.18). Catalysed by 5-(carboxyamino)imidazole ribonucleotide mutase: purE (GT348_03960).
1-(5-Phospho-D-ribosyl)-5-amino-4-imidazolecarboxylate <=> 1-(5'-Phosphoribosyl)-5-amino-4-(N-succinocarboxamide)-imidazole. ATP + 1-(5-Phospho-D-ribosyl)-5-amino-4-imidazolecarboxylate + L-Aspartate <=> ADP + Orthophosphate + 1-(5'-Phosphoribosyl)-5-amino-4-(N-succinocarboxamide)-imidazole (R04591, EC 6.3.2.6). Catalysed by phosphoribosylaminoimidazole-succinocarboxamide synthase: GT348_03675.
1-(5'-Phosphoribosyl)-5-amino-4-(N-succinocarboxamide)-imidazole <=> 1-(5'-Phosphoribosyl)-5-amino-4-imidazolecarboxamide. 1-(5'-Phosphoribosyl)-5-amino-4-(N-succinocarboxamide)-imidazole <=> Fumarate + 1-(5'-Phosphoribosyl)-5-amino-4-imidazolecarboxamide (R04559, EC 4.3.2.2). Catalysed by adenylosuccinate lyase: GT348_03670.
1-(5'-Phosphoribosyl)-5-amino-4-imidazolecarboxamide <=> 1-(5'-Phosphoribosyl)-5-formamido-4-imidazolecarboxamide. 10-Formyltetrahydrofolate + 1-(5'-Phosphoribosyl)-5-amino-4-imidazolecarboxamide <=> Tetrahydrofolate + 1-(5'-Phosphoribosyl)-5-formamido-4-imidazolecarboxamide (R04560, EC 2.1.2.3). Catalysed by phosphoribosylaminoimidazolecarboxamide formyltransferase / IMP cyclohydrolase: purH.
2-Octaprenyl-6-methoxy-1,4-benzoquinone <=> 2-Octaprenyl-3-methyl-6-methoxy-1,4-benzoquinone. 2-Octaprenyl-6-methoxy-1,4-benzoquinone + S-Adenosyl-L-methionine <=> 2-Octaprenyl-3-methyl-6-methoxy-1,4-benzoquinone + S-Adenosyl-L-homocysteine (R04990). Catalysed by demethylmenaquinone methyltransferase / 2-methoxy-6-polyprenyl-1,4-benzoquinol methylase: ubiE.
2-Octaprenyl-3-methyl-5-hydroxy-6-methoxy-1,4-benzoquinone <=> Ubiquinone-8. 2-Octaprenyl-3-methyl-5-hydroxy-6-methoxy-1,4-benzoquinone + S-Adenosyl-L-methionine <=> Ubiquinone-8 + S-Adenosyl-L-homocysteine (R05614, EC 2.1.1.64). Catalysed by 2-polyprenyl-6-hydroxyphenyl methylase / 3-demethylubiquinone-9 3-methyltransferase: ubiG.
Diplopterol <=> Squalene. Squalene + H2O <=> Diplopterol (R07323, EC 4.2.1.129). Catalysed by squalene-hopene/tetraprenyl-beta-curcumene cyclase: shc (GT348_03345).
UDP-glucose <=> D-Glucose 1-phosphate. UTP + D-Glucose 1-phosphate <=> Diphosphate + UDP-glucose (R00289, EC 2.7.7.9). Catalysed by UTP--glucose-1-phosphate uridylyltransferase: GT348_01875, GT348_04855.
D-Fructose <=> D-Fructose 6-phosphate. ATP + D-Fructose <=> ADP + D-Fructose 6-phosphate (R00760, EC 2.7.1.4). Catalysed by fructokinase: GT348_08615.
Enzyme N6-(dihydrolipoyl)lysine + NAD+ <=> Enzyme N6-(lipoyl)lysine + NADH + H+ (R07618, EC 1.8.1.4). Catalysed by dihydrolipoyl dehydrogenase: lpdA.

## Other genes on the map
GT348_04525: PQQ-binding-like beta-propeller repeat protein [K08261; EC 1.1.99.21, 1.1.99.22]

## Modules complete in this genome
Cysteine biosynthesis, serine => cysteine (M00021)
Shikimate pathway, phosphoenolpyruvate + erythrose-4P => chorismate (M00022)
Leucine biosynthesis, 2-oxoisovalerate => 2-oxoisocaproate (M00432)
dTDP-L-Rha biosynthesis, Glc-1P => dTDP-L-Rha (M00793)

## Related pathways
Glycolysis / Gluconeogenesis; Citrate cycle (TCA cycle); Pentose phosphate pathway; Ubiquinone and other terpenoid-quinone biosynthesis; Arginine biosynthesis; Purine metabolism; Alanine, aspartate and glutamate metabolism; Glycine, serine and threonine metabolism; Monobactam biosynthesis; Cysteine and methionine metabolism; Valine, leucine and isoleucine degradation; Valine, leucine and isoleucine biosynthesis; Lysine biosynthesis; Histidine metabolism; Tryptophan metabolism; Phenylalanine, tyrosine and tryptophan biosynthesis; Novobiocin biosynthesis; Cyanoamino acid metabolism; Starch and sucrose metabolism; Streptomycin biosynthesis; Polyketide sugar unit biosynthesis; Acarbose and validamycin biosynthesis; Glycerophospholipid metabolism; Glyoxylate and dicarboxylate metabolism; Butanoate metabolism; Riboflavin metabolism; Pantothenate and CoA biosynthesis; Porphyrin metabolism; Terpenoid backbone biosynthesis; Sesquiterpenoid and triterpenoid biosynthesis; Biosynthesis of various plant secondary metabolites
